Shigella_0 (cgj-tang/MAMBO_MCMC_run), a genome-scale metabolic model of Shigella flexneri 2002017: subsystems with one or two reactions
The model file names no subsystems; reactions are grouped by the subsystem or pathway that their identifiers have in BiGG, VMH, KEGG or MetaCyc, so a group may be only a fragment of its pathway.

methylglyoxal degradation VI
1. Propane 1 2 diol NAD oxidoreductase (rxn02209_c0), EC 1.1.1.77
   NAD + (R)-1,2-Propanediol <=> NADH + H+ + D-Lactaldehyde  (cytosol_0)
   Genes: fig|591020.3.peg.3339

Biosynthesis of siderophore group nonribosomal peptides
1. Isochorismate pyruvate-hydrolase (rxn02177_c0), EC 3.3.2.1
   H2O + Isochorismate => Pyruvate + 2,3-Dihydroxy-2,3-dihydrobenzoate  (cytosol_0)
   Genes: fig|591020.3.peg.595
2. 2,3-dihydro-2,3-dihydroxybenzoate:NAD+ oxidoreductase (rxn01094_c0), EC 1.3.1.28
   NAD + 2,3-Dihydroxy-2,3-dihydrobenzoate => NADH + H+ + 2,3-Dihydroxybenzoate  (cytosol_0)
   Genes: fig|591020.3.peg.596

Flavone and flavonol biosynthesis
1. UDP apiose apigenin 7 O beta D glucoside 2 O beta D apiofuranosyltransferase (rxn03120_c0), EC 2.4.2.25
   UDP-apiose + Cosmetin <=> UDP + Apiin  (cytosol_0)
   Genes: fig|591020.3.peg.405
2. S Adenosyl L methionine 5 7 4 trihydroxyflavone 4 O methyltransferase (rxn02548_c0), EC 2.1.1.75
   S-Adenosyl-L-methionine + Apigenin <=> S-Adenosyl-homocysteine + H+ + Acacetin  (cytosol_0)
   Genes: fig|591020.3.peg.2041

S-adenosyl-L-methionine cycle I
1. S ribosylhomocysteine lyase (rxn05958_c0), EC 4.4.1.21
   S-Ribosylhomocysteine => Homocysteine + 4-5-dihydroxy-2-3-pentanedione  (cytosol_0)
   Genes: fig|591020.3.peg.3228

superpathway of purines degradation in plants
1. Guanosine aminohydrolase (rxn01547_c0), EC 3.5.4.15
   H2O + H+ + Guanosine <=> NH3 + Xanthosine  (cytosol_0)
   Genes: fig|591020.3.peg.2519

homospermidine biosynthesis
1. Spermidine putrescine 4 aminobutyltransferase propane 1 3 diamine forming (rxn01405_c0), EC 2.5.1.44, 2.5.1.45
   Putrescine + Spermidine <=> 1,3-Propanediamine + Homospermidine  (cytosol_0)
   Genes: fig|591020.3.peg.4694

glycerol-3-phosphate to cytochrome bo oxidase electron transfer
1. sn glycerol 3 phosphate ubiquinone 8 oxidoreductase (rxn08556_c0), EC 1.1.5.3, 1.1.99.5
   Glycerol-3-phosphate + Ubiquinone-8 => Glycerone-phosphate + Ubiquinol-8  (cytosol_0)
   Genes: (fig|591020.3.peg.4039) or ((fig|591020.3.peg.2785) and (fig|591020.3.peg.2784))
2. anaerobic glycerol 3 phosphate dehydrogenase (rxn08558_c0), EC 1.1.5.3, 1.1.99.5
   Glycerol-3-phosphate + 2-Demethylmenaquinone 8 => Glycerone-phosphate + 2-Demethylmenaquinol 8  (cytosol_0)
   Genes: (fig|591020.3.peg.4039) or ((fig|591020.3.peg.2785) and (fig|591020.3.peg.2784))

superpathway of (Kdo)2-lipid A biosynthesis
1. D arabinose 5 phosphate aldose ketose isomerase (rxn01117_c0), EC 5.3.1.13
   D-Arabinose5-phosphate <=> D-Ribulose5-phosphate  (cytosol_0)
   Genes: fig|591020.3.peg.3385

(aminomethyl)phosphonate degradation
1. diphosphate phosphohydrolase (rxn00001_c0), EC 3.6.1.1
   H2O + PPi => 2 Phosphate + H+  (cytosol_0)
   Genes: fig|591020.3.peg.5001

Lipid A-core biosynthesis (E. coli K-12)
1. heptosyltransferase I (LPS core synthesis) (rxn08710_c0), EC 2.4.-.-
   3 H+ + kdo2-lipid a + ADP-L-glycero-D-manno-heptose <=> ADP + heptosyl-kdo2-lipidA  (cytosol_0)
   Genes: fig|591020.3.peg.4287
2. heptosyltransferase II (LPS core synthesis) (rxn08711_c0), EC 2.-.-.-
   ADP-L-glycero-D-manno-heptose + heptosyl-kdo2-lipidA <=> ADP + heptosyl-heptosyl-kdo2-lipidA  (cytosol_0)
   Genes: fig|591020.3.peg.4286

Sphingolipid metabolism
1. ceramide:phosphatidylcholine cholinephosphotransferase (rxn14381_c0), EC 2.7.8.27
   Ceramide + Lecithin <=> Sphingomyelin + 1,2-Diacyl-sn-glycerol  (cytosol_0)
   Genes: fig|591020.3.peg.2796
2. Sphingomyelin cholinephosphohydrolase (rxn01844_c0), EC 3.1.4.12
   H2O + Sphingomyelin <=> H+ + Ceramide + Phosphocholine  (cytosol_0)
   Genes: fig|591020.3.peg.5012

kievitone detoxification
1. Kievitone-hydrate hydro-lyase (rxn02586_c0), EC 4.2.1.95
   Kievitone hydrate <=> H2O + Kievitone  (cytosol_0)
   Genes: (fig|591020.3.peg.130) or (fig|591020.3.peg.1553)

Tropane, piperidine and pyridine alkaloid biosynthesis
1. Putrescine:putrescine 4-aminobutyltransferase (ammonia-forming) (rxn00015_c0), EC 2.5.1.44
   2 Putrescine <=> NH3 + Homospermidine  (cytosol_0)
   Genes: fig|591020.3.peg.4694

Phosphonate and phosphinate metabolism
1. CTP:ethanolamine-phosphate cytidylyltransferase (rxn02961_c0), EC 2.7.7.14
   CTP + Ciliatine <=> PPi + H+ + CMPciliatine  (cytosol_0)
   Genes: fig|591020.3.peg.752

anaerobic aromatic compound degradation (Thauera aromatica)
1. rxn03872 (rxn03872_c0), EC 3.1.2.-, 3.7.1.21
   H2O + 6-Oxo-2-hydroxycyclohexane-1-carboxyl-CoA <=> H+ + 3-Hydroxypimelyl-CoA  (cytosol_0)
   Genes: (fig|591020.3.peg.2683) or (fig|591020.3.peg.2684)

iron reduction and absorption
1. Fe2 NAD oxidoreductase (rxn00068_c0), EC 1.16.1.7
   NAD + H+ + 2 Fe2+ <=> NADH + 2 fe3  (cytosol_0)
   Genes: fig|591020.3.peg.887

2-deoxy-D-glucose 6-phosphate degradation
1. 2-deoxy-D-gluconate 3-dehydrogenase (rxn02842_c0), EC 1.1.1.125
   NAD + 2-Deoxy-D-gluconate <=> NADH + H+ + 3-Dehydro-2-deoxy-D-gluconate  (cytosol_0)
   Genes: fig|591020.3.peg.3384

spermine and spermidine degradation I
1. Spermidine acetyltransferase (rxn09264_c0), EC 2.3.1.57
   Acetyl-CoA + Spermidine => CoA + H+ + N1-Acetylspermidine  (cytosol_0)
   Genes: (fig|591020.3.peg.1933) or (fig|591020.3.peg.1934)

pyruvate fermentation to opines
1. N D 1 carboxyethyl beta alanine NAD oxidoreductase beta alanine forming (rxn00655_c0), EC 1.5.1.26
   H2O + NAD + beta-Alanopine <=> NADH + Pyruvate + H+ + beta-Alanine  (cytosol_0)
   Genes: (fig|591020.3.peg.54) or (fig|591020.3.peg.53)

2-O-alpha-mannosyl-D-glycerate degradation
1. 2 O 6 phospho alpha D mannosyl D glycerate 6 phosphomannohydrolase (rxn08884_c0), EC 3.2.1.170
   H2O + 2(alpha-D-Mannosyl-6-phosphate)-D-glycerate <=> H+ + Glycerate + D-mannose-6-phosphate  (cytosol_0)
   Genes: fig|591020.3.peg.660

Carbon fixation pathways in prokaryotes
1. 3S citryl CoA oxaloacetate lyase acetyl CoA forming (rxn00259_c0), EC 4.1.3.34
   (3S)-Citryl-CoA <=> Acetyl-CoA + Oxaloacetate + H+  (cytosol_0)
   Genes: fig|591020.3.peg.1346
2. Succinate:(acceptor) oxidoreductase (rxn00288_c0), EC 1.3.99.1
   Fumarate + FADH2 => FAD + Succinate + H+  (cytosol_0)
   Genes: (fig|591020.3.peg.671) or (fig|591020.3.peg.670) or (((fig|591020.3.peg.5050) or (fig|591020.3.peg.668)) and ((fig|591020.3.peg.5051) or (fig|591020.3.peg.669)) and unknown gene) or (fig|591020.3.peg.5048) or (fig|591020.3.peg.5049)

Steroid biosynthesis
1. rxn07312 (rxn07312_c0), EC 2.1.1.41
   S-Adenosyl-L-methionine + Cycloartenol <=> S-Adenosyl-homocysteine + H+ + 24-Methylenecycloartanol  (cytosol_0)
   Genes: fig|591020.3.peg.3369
2. S-Adenosyl-L-methionine:zymosterol C-methyltransferase (rxn03063_c0), EC 2.1.1.41
   S-Adenosyl-L-methionine + Zymosterol <=> S-Adenosyl-homocysteine + H+ + Fecosterol  (cytosol_0)
   Genes: fig|591020.3.peg.3369

fructan biosynthesis
1. sucrose sucrose 1 beta D fructosyltransferase (rxn00012_c0), EC 2.4.1.99
   2 Sucrose <=> D-Glucose + 1F-beta-D-Fructosylsucrose  (cytosol_0)
   Genes: fig|591020.3.peg.1075

glycerol degradation I
1. glycerol transport in/out via diffusion reversible (rxn05581_c0)
   Glycerol [cytosol_0] <=> Glycerol [extracellular_0]
   Genes: (fig|591020.3.peg.4680) or (fig|591020.3.peg.4681)

citrate lyase activation
1. ATP 3 dephospho CoA 5 triphosphoribosyltransferase (rxn09320_c0), EC 2.4.2.52, 2.7.8.25
   ATP + Dephospho-CoA <=> Adenine + 2'-(5''-triphosphoribosyl)-3'-dephospho-CoA  (cytosol_0)
   Genes: fig|591020.3.peg.3035

superpathway of phospholipid biosynthesis I (bacteria)
1. acyl CoA sn glycerol 3 phosphate 1 O acyltransferase (rxn10204_c0), EC 2.3.1.15
   Glycerol-3-phosphate + strcoa => CoA + 1-octadecanoyl-sn-glycerol 3-phosphate  (cytosol_0)
   Genes: fig|591020.3.peg.4877

Clavulanic acid biosynthesis
1. rxn03762 (rxn03762_c0), EC 2.5.1.66
   L-Arginine + Glyceraldehyde3-phosphate <=> Phosphate + H+ + L-N2-(2-Carboxyethyl)arginine  (cytosol_0)
   Genes: fig|591020.3.peg.3813

Arachidonic acid metabolism
1. Glutathione: 15-HPETE oxidoreductase (rxn04841_c0), EC 1.11.1.9
   2 GSH + 15(S)-HPETE <=> H2O + Oxidized glutathione + 15(S)-HETE  (cytosol_0)
   Genes: fig|591020.3.peg.1843
2. Glutathione: 5-HPETE oxidoreductase (rxn04840_c0), EC 1.11.1.9
   2 GSH + 5(S)-HPETE <=> H2O + Oxidized glutathione + 5-HETE  (cytosol_0)
   Genes: fig|591020.3.peg.1843

Lipoic acid metabolism
1. ATP:lipoate adenylyltransferase (rxn07584_c0), EC 2.7.7.63
   ATP + Lipoate <=> PPi + Lipoyl-AMP  (cytosol_0)
   Genes: (fig|591020.3.peg.5173) or (fig|591020.3.peg.5172) or (fig|591020.3.peg.5174)

Indole alkaloid biosynthesis
1. S Adenosyl L methionine 16 methoxy 2 3 dihydro 3 hydroxytabersonine N methyltransferase (rxn02819_c0), EC 2.1.1.99
   S-Adenosyl-L-methionine + 16-Methoxy-2,3-dihydro-3-hydroxytabersonine <=> S-Adenosyl-homocysteine + H+ + Deacetoxyvindoline  (cytosol_0)
   Genes: fig|591020.3.peg.146

D-Arginine and D-ornithine metabolism
1. ornithine racemase (rxn00472_c0), EC 5.1.1.10, 5.1.1.12, 5.1.1.9
   Ornithine <=> D-Ornithine  (cytosol_0)
   Genes: (fig|591020.3.peg.4580) or (fig|591020.3.peg.2890)
2. arginine racemase (rxn00406_c0), EC 5.1.1.9
   L-Arginine <=> D-Arginine  (cytosol_0)
   Genes: (fig|591020.3.peg.2890) or (fig|591020.3.peg.4580)

superoxide radicals degradation
1. Superoxide:superoxide oxidoreductase (rxn00206_c0), EC 1.15.1.1
   2 H+ + 2 O2- => O2 + H2O2  (cytosol_0)
   Genes: (fig|591020.3.peg.4657) or (fig|591020.3.peg.2035) or (fig|591020.3.peg.2018)

TCA cycle VII (acetate-producers)
1. FAD dependent malate dehydrogenase (rxn08900_c0), EC 1.1.5.4, 1.1.99.16
   L-Malate + Ubiquinone-8 => Oxaloacetate + Ubiquinol-8  (cytosol_0)
   Genes: (fig|591020.3.peg.2746) or (fig|591020.3.peg.2748) or (fig|591020.3.peg.2747)

glucose and glucose-1-phosphate degradation
1. D-Glucose-1-phosphate phosphohydrolase (rxn00221_c0), EC 3.1.3.10
   H2O + Glucose-1-phosphate => Phosphate + D-Glucose  (cytosol_0)
   Genes: fig|591020.3.peg.1166

Butanoate metabolism
1. Acetoin racemase (rxn02115_c0), EC 5.1.2.4
   ACTN <=> (S)-Acetoin  (cytosol_0)
   Genes: fig|591020.3.peg.3991
2. Acetoacetate:CoA ligase (AMP-forming) (rxn00988_c0), EC 6.2.1.16
   ATP + CoA + Acetoacetate => PPi + AMP + H+ + Acetoacetyl-CoA  (cytosol_0)
   Genes: unknown gene and (fig|591020.3.peg.1730)

rubber biosynthesis
1. Farnesyl diphosphate Isopentenyl diphosphate farnesyl cistransferase (rxn03843_c0), EC 2.5.1.-
   Isopentenyldiphosphate + Farnesyldiphosphate => PPi + H+ + trans,trans,cis-Geranylgeranyl diphosphate  (cytosol_0)
   Genes: fig|591020.3.peg.183

sophoraflavanone G biosynthesis
1. dimethylallyl-diphosphate:leachianone-G 2''-dimethylallyltransferase (rxn14090_c0), EC 2.5.1.71
   DMAPP + Leachianone G <=> PPi + H+ + Sophoraflavanone G  (cytosol_0)
   Genes: fig|591020.3.peg.5069
2. dimethylallyl-diphosphate:naringenin 8-dimethylallyltransferase (rxn14264_c0), EC 2.5.1.70
   DMAPP + Naringenin <=> PPi + H+ + Flavaprenin  (cytosol_0)
   Genes: fig|591020.3.peg.4685

galactitol degradation
1. galactitol-1-phosphate:NAD+ oxidoreductase (rxn03489_c0), EC 1.1.1.251
   NAD + Galactitol 1-phosphate <=> NADH + L-Tagatose 6-phosphate  (cytosol_0)
   Genes: fig|591020.3.peg.2574

glycerol degradation V
1. Phosphoenolpyruvate:glycerone phosphotransferase (rxn00745_c0), EC 2.7.1.121
   Phosphoenolpyruvate + Glycerone <=> Pyruvate + Glycerone-phosphate  (cytosol_0)
   Genes: (fig|591020.3.peg.1472) or (fig|591020.3.peg.1472) or (fig|591020.3.peg.1472) or (fig|591020.3.peg.1473) or (fig|591020.3.peg.1472) or (fig|591020.3.peg.1474)

Selenocompound metabolism
1. Selenomethionine methanethiol-lyase (deaminating) (rxn03263_c0), EC 4.4.1.1, 4.4.1.11
   H2O + Selenomethionine <=> NH3 + 2-Oxobutyrate + Methaneselenol  (cytosol_0)
   Genes: fig|591020.3.peg.2370
2. ATP:selenide, water phosphotransferase (rxn02569_c0), EC 2.7.9.3
   H2O + ATP + Selenide <=> Phosphate + AMP + 2 H+ + Selenophosphate  (cytosol_0)
   Genes: fig|591020.3.peg.1772

heterolactic fermentation
1. rxn11040 (rxn11040_c0), EC 1.1.1.343, 1.1.1.44
   NAD + 6-Phospho-D-gluconate <=> NADH + CO2 + D-Ribulose5-phosphate  (cytosol_0)
   Genes: fig|591020.3.peg.2523

superpathway of phospholipid biosynthesis II (plants)
1. CTP:N-methylethanolamine-phosphate cytidylyltransferase (rxn02421_c0), EC 2.7.7.57
   CTP + N-Methylethanolamine phosphate <=> PPi + CDP-N-methylethanolamine  (cytosol_0)
   Genes: fig|591020.3.peg.3290

ATP biosynthesis
1. F1 ATPase (rxn10042_c0), EC 3.6.3.14, 7.1.2.2
   ADP [cytosol_0] + Phosphate [cytosol_0] + 4 H+ [extracellular_0] <=> H2O [cytosol_0] + ATP [cytosol_0] + 3 H+ [cytosol_0]
   Genes: (fig|591020.3.peg.4457) and (fig|591020.3.peg.4461) and (fig|591020.3.peg.4459) and unknown gene and (fig|591020.3.peg.4458) and unknown gene and (fig|591020.3.peg.4460) and unknown gene and (fig|591020.3.peg.4465)

adenosylcobalamin biosynthesis II (aerobic)
1. S-adenosyl-L-methionine:uroporphyrinogen-III C-methyltransferase (rxn05005_c0), EC 2.1.1.107
   S-Adenosyl-L-methionine + UroporphyrinogenIII <=> S-Adenosyl-homocysteine + H+ + Precorrin 1  (cytosol_0)
   Genes: fig|591020.3.peg.3973
2. S-adenosyl-L-methionine:precorrin-1 C-methyltransferase (rxn05006_c0), EC 2.1.1.107
   S-Adenosyl-L-methionine + Precorrin 1 <=> S-Adenosyl-homocysteine + Precorrin 2  (cytosol_0)
   Genes: fig|591020.3.peg.3973

D-Alanine metabolism
1. alanine racemase (rxn00283_c0), EC 5.1.1.1
   L-Alanine <=> D-Alanine  (cytosol_0)
   Genes: (fig|591020.3.peg.1452) or (fig|591020.3.peg.4864)
2. D-AlanineD-Alanine ligase (ADP-forming) (rxn00851_c0), EC 6.3.2.4
   ATP + 2 D-Alanine => ADP + Phosphate + H+ + Ala-Ala  (cytosol_0)
   Genes: unknown gene

Penicillin and cephalosporin biosynthesis
1. Penicillin hydrolase (rxn07099_c0), EC 3.5.2.6
   H2O + Penam <=> H+ + Penicilloic acid  (cytosol_0)
   Genes: (fig|591020.3.peg.5047) or (fig|591020.3.peg.1219)

Caprolactam degradation
1. Cyclohexylamine:oxygen oxidoreductase (deaminating) (rxn01600_c0), EC 1.4.3.12
   H2O + O2 + Cyclohexanamine <=> NH3 + H2O2 + Cyclohexanone  (cytosol_0)
   Genes: (fig|591020.3.peg.3142) or (fig|591020.3.peg.3141)

superpathway of methylglyoxal degradation
1. D-lactate dehydrogenase (rxn08783_c0), EC 1.1.-.-, 1.1.2.4, 1.1.5.-
   D-Lactate + Ubiquinone-8 => Pyruvate + Ubiquinol-8  (cytosol_0)
   Genes: (fig|591020.3.peg.2184) or (fig|591020.3.peg.2657)

aerobic respiration I (cytochrome c)
1. dihydronicotinamide adenine dinucleotide coenzyme Q reductase (rxn08975_c0), EC 1.6.5.2, 1.6.5.3, 1.6.5.9
   NADH + H+ + Ubiquinone-8 => NAD + Ubiquinol-8  (cytosol_0)
   Genes: fig|591020.3.peg.1361
2. fumarate reductase complex ie FRD involved in anaerobic respiration repressed in aerobic respiration (rxn09272_c0), EC 1.3.5.1, 1.3.99.1
   Succinate + Ubiquinone-8 <=> Fumarate + Ubiquinol-8  (cytosol_0)
   Genes: ((fig|591020.3.peg.5051) or (fig|591020.3.peg.669)) or ((fig|591020.3.peg.5049) and unknown genes and (fig|591020.3.peg.671) and (fig|591020.3.peg.670) and (fig|591020.3.peg.5048)) or (((fig|591020.3.peg.5050) or (fig|591020.3.peg.668)) and ((fig|591020.3.peg.669) or (fig|591020.3.peg.5051)))

L-methionine degradation II
1. L-methionine methanethiol-lyase (rxn14359_c0), EC 4.4.1.11
   L-Methionine <=> MTTL + 2-Aminobut-2-enoate  (cytosol_0)
   Genes: fig|591020.3.peg.2370

Toluene degradation
1. (3S)-3-Hydroxyacyl-CoA:NAD+ oxidoreductase (rxn03860_c0), EC 1.1.1.35
   NAD + (Hydroxymethylphenyl)succinyl-CoA <=> NADH + H+ + Benzoylsuccinyl-CoA  (cytosol_0)
   Genes: (fig|591020.3.peg.2890) or (fig|591020.3.peg.4580)

Carotenoid biosynthesis
1. violaxanthin-neoxanthin isomerase (epoxide-opening) (rxn04757_c0), EC 5.3.99.9
   Violaxanthin <=> Neoxanthin  (cytosol_0)
   Genes: (fig|591020.3.peg.642) or (fig|591020.3.peg.5184)
2. violaxanthin neoxanthin isomerase epoxide opening (rxn04760_c0), EC 5.3.99.9
   9'-cis-Neoxanthin <=> 9-cis-Violaxanthin  (cytosol_0)
   Genes: (fig|591020.3.peg.642) or (fig|591020.3.peg.5184)

ophiobolin F biosynthesis
1. geranylgeranyl diphosphate isopentenyl diphosphate transtransferase (rxn05287_c0), EC 2.5.1.81
   Isopentenyldiphosphate + Geranylgeranyl diphosphate => PPi + H+ + pendp  (cytosol_0)
   Genes: fig|591020.3.peg.3811

Synthesis and degradation of ketone bodies
1. 3 Hydroxybutanoate NAD oxidoreductase (rxn00992_c0), EC 1.1.1.30
   NAD + (R)-3-Hydroxybutanoate <=> NADH + H+ + Acetoacetate  (cytosol_0)
   Genes: (fig|591020.3.peg.3273) or (fig|591020.3.peg.3272)

L-carnitine degradation I
1. Carnityl-CoA dehydratse (rxn08258_c0), EC 4.2.1.-, 4.2.1.149
   Carnitinyl-CoA <=> H2O + crotonobetainyl-CoA  (cytosol_0)
   Genes: fig|591020.3.peg.39
2. Carnitine/butyrobetaine antiporter (rxn10149_c0)
   Carnitine [extracellular_0] + gamma-butyrobetaine [cytosol_0] <=> Carnitine [cytosol_0] + gamma-butyrobetaine [extracellular_0]
   Genes: fig|591020.3.peg.43

Benzoate degradation
1. rxn03871 (rxn03871_c0), EC 3.1.2.-
   H2O + 2-Oxocyclohexane-1-carbonyl-CoA <=> 2 H+ + Pimeloyl-CoA  (cytosol_0)
   Genes: (fig|591020.3.peg.2684) or (fig|591020.3.peg.2683)

Metabolism of xenobiotics by cytochrome P450
1. Trichloroethanol:NAD+ oxidoreductase (rxn04908_c0), EC 1.1.1.1
   NADH + H+ + Chloral hydrate <=> H2O + NAD + Trichloroethanol  (cytosol_0)
   Genes: (fig|591020.3.peg.4955) or (fig|591020.3.peg.1513) or (fig|591020.3.peg.4249) or (fig|591020.3.peg.2107)

Glycosphingolipid biosynthesis - ganglio series
1. CMP N acetylneuraminate alpha N acetylneuraminyl 2 3 beta D galactoside alpha 2 8 N acetylneuraminyltransferase (rxn06735_c0), EC 2.4.99.8
   CMP-N-acetylneuraminate + GM3 <=> CMP + H+ + GD3  (cytosol_0)
   Genes: fig|591020.3.peg.420

Zeatin biosynthesis
1. 2-Isopentenyl-diphosphate:ATP delta2-isopentenyltransferase (rxn07841_c0), EC 2.5.1.-, 2.5.1.112
   ATP + DMAPP <=> PPi + H+ + Isopentenyl-ATP  (cytosol_0)
   Genes: fig|591020.3.peg.3800
2. 2-Isopentenyl-diphosphate:ADP delta2-isopentenyltransferase (rxn07842_c0), EC 2.5.1.-, 2.5.1.112
   ADP + DMAPP <=> PPi + H+ + Isopentenyl-ADP  (cytosol_0)
   Genes: fig|591020.3.peg.3800

pyruvate to cytochrome bo oxidase electron transfer
1. pyruvic cytochrome b1 dehydrogenase (rxn09167_c0), EC 1.2.2.2, 1.2.5.1
   H2O + Pyruvate + Ubiquinone-8 => CO2 + Acetate + Ubiquinol-8  (cytosol_0)
   Genes: fig|591020.3.peg.958

long-chain fatty acid activation
1. acyl coenzyme A ligase (rxn09449_c0), EC 6.2.1.3
   ATP + CoA + ocdca => PPi + AMP + H+ + strcoa  (cytosol_0)
   Genes: fig|591020.3.peg.1730
2. acyl coenzyme A ligase (rxn05736_c0), EC 6.2.1.3
   ATP + CoA + Myristic acid => PPi + AMP + H+ + Myristoyl-CoA  (cytosol_0)
   Genes: fig|591020.3.peg.1730

vicianin bioactivation
1. rxn02604 (rxn02604_c0), EC 3.2.1.119
   Mandelonitrile + Vicianose <=> H2O + (R)-Vicianin  (cytosol_0)
   Genes: (fig|591020.3.peg.4413) or (fig|591020.3.peg.4414) or (fig|591020.3.peg.4412)

L-lysine biosynthesis V
1. rxn04658 (rxn04658_c0), EC 1.2.1.-
   NADPH + H+ + N2-Acetyl-L-aminoadipyl-delta-phosphate => NADP + Phosphate + N2-Acetyl-L-aminoadipate semialdehyde  (cytosol_0)
   Genes: fig|591020.3.peg.4048

Sesquiterpenoid and triterpenoid biosynthesis
1. 2E 6E farnesyl diphosphate lyase 3E 6E alpha farnesene forming (rxn14294_c0), EC 4.2.3.46
   Farnesyldiphosphate <=> PPi + H+ + alpha-Farnesene  (cytosol_0)
   Genes: fig|591020.3.peg.2873

cinnamate esters biosynthesis
1. UDPglucose:trans-cinnamate beta-D-glucosyltransferase (rxn01614_c0), EC 2.4.1.177
   UDP-glucose + H+ + (E)-Cinnamate <=> UDP + trans-Cinnamoyl beta-D-glucoside  (cytosol_0)
   Genes: fig|591020.3.peg.4518

Atrazine degradation
1. biuret amidohydrolase (rxn03849_c0), EC 3.5.1.84
   H2O + Biuret <=> NH3 + Allophanate  (cytosol_0)
   Genes: fig|591020.3.peg.3908

superpathway of cytosolic glycolysis (plants), pyruvate dehydrogenase and TCA cycle
1. 2 Oxoglutarate dehydrogenase complex (rxn08094_c0), EC 1.2.1.M9, 1.2.4.2, 1.8.1.4
   NAD + CoA + 2-Oxoglutarate <=> NADH + CO2 + Succinyl-CoA  (cytosol_0)
   Genes: (fig|591020.3.peg.666) or (fig|591020.3.peg.665)

Styrene degradation
1. AMID5 (rxn03839_c0), EC 3.5.1.4
   H2O + Acrylamide => NH3 + Acrylate  (cytosol_0)
   Genes: fig|591020.3.peg.301

trehalose biosynthesis I
1. UDPglucose:D-glucose-6-phosphate 1-alpha-D-glucosyltransferase (rxn00605_c0), EC 2.4.1.15
   UDP-glucose + D-glucose-6-phosphate <=> UDP + Trehalose 6-phosphate  (cytosol_0)
   Genes: fig|591020.3.peg.2347

arsenic detoxification (mammals)
1. arsenite transporter via uniport (rxn05507_c0)
   Arsenite [cytosol_0] <=> Arsenite [extracellular_0]
   Genes: fig|591020.3.peg.4131

sedoheptulose bisphosphate bypass
1. ATP:Sedoheptulose 7-phosphate 1-phosphotransferase (rxn01343_c0), EC 2.7.1.11
   ATP + Sedoheptulose7-phosphate <=> ADP + H+ + Sedoheptulose 1,7-bisphosphate  (cytosol_0)
   Genes: fig|591020.3.peg.4667

C5-Branched dibasic acid metabolism
1. 3S citramalyl CoA hydro lyase itaconyl CoA forming (rxn01805_c0), EC 4.2.1.56
   L-Citramalyl-CoA <=> H2O + Itaconyl-CoA  (cytosol_0)
   Genes: (fig|591020.3.peg.4400) or (fig|591020.3.peg.4399)

L-cysteine degradation III
1. 3-mercaptopyruvate:cyanide sulfurtransferase (rxn02230_c0), EC 2.8.1.2
   HCN + Mercaptopyruvate <=> Pyruvate + H+ + Thiocyanate  (cytosol_0)
   Genes: fig|591020.3.peg.844

superpathway of purine nucleotides de novo biosynthesis II
1. glycinamide ribonucleotide transformylase (rxn04783_c0), EC 2.1.2.-
   ATP + Formate + GAR => ADP + Phosphate + H+ + N-Formyl-GAR  (cytosol_0)
   Genes: fig|591020.3.peg.2250

pentose phosphate pathway (oxidative branch) I
1. D glucose 6 phosphate NADP 1 oxidoreductase (rxn00604_c0), EC 1.1.1.363, 1.1.1.49
   NADP + D-glucose-6-phosphate <=> NADPH + H+ + 6-phospho-D-glucono-1-5-lactone  (cytosol_0)
   Genes: fig|591020.3.peg.2253

Monoterpenoid biosynthesis
1. geranyl-diphosphate diphosphate-lyase [(3R)-linalool-forming] (rxn07448_c0), EC 4.2.3.26
   H2O + Geranyldiphosphate <=> PPi + H+ + Linalool  (cytosol_0)
   Genes: fig|591020.3.peg.1119

2'-deoxymugineic acid phytosiderophore biosynthesis
1. S adenosyl L methionine S adenosyl L methionine 3 amino 3 carboxypropyltransferase (rxn00055_c0), EC 2.5.1.43
   3 S-Adenosyl-L-methionine <=> 4 H+ + 3 5-Methylthioadenosine + Nicotianamine  (cytosol_0)
   Genes: fig|591020.3.peg.2948

L-leucine degradation I
1. 4 methyl 2 oxopentanoate NAD oxidoreductase CoA mehtylpropanoylating (rxn01207_c0), EC 1.2.1.25
   NAD + CoA + 4MOP => NADH + CO2 + Isovaleryl-CoA  (cytosol_0)
   Genes: unknown gene